One subsystem of SRR9275431.asm1 (Gibbons-Lab/2021_microbiome_course_data), a genome-scale metabolic model of an organism or community that the file does not name: 235 reactions and 85 genes (part 2 of 2).
The model file names no subsystems; reactions are grouped by the subsystem or pathway that their identifiers have in BiGG, VMH, KEGG or MetaCyc, so a group may be only a fragment of its pathway.

reaction | equation | compartment | EC | gene rule | PMID
Nitrate transport in via proton symport (periplasm) | H+ [periplasm] + Nitrate [periplasm] => H+ [cytosol] + Nitrate [cytosol] | several | - | k141_123_62 | -
Ornithine transport via ABC system (periplasm) | ATP [cytosol] + H2O [cytosol] + Ornithine [periplasm] => ADP [cytosol] + H+ [cytosol] + Ornithine [cytosol] + Phosphate [cytosol] | several | 3.6.3.21 | k141_17_226 | -
Oxalate:Formate antiporter (periplasm) | Formate [cytosol] + Oxalate [periplasm] <=> Formate [periplasm] + Oxalate [cytosol] | several | - | - | -
Phosphatidate transport via ABC system (n-C12:0, periplasm) | ATP [cytosol] + H2O [cytosol] + 1,2-didodecanoyl-sn-glycerol 3-phosphate [cytosol] => ADP [cytosol] + H+ [cytosol] + 1,2-didodecanoyl-sn-glycerol 3-phosphate [periplasm] + Phosphate [cytosol] | several | - | k141_17_247 | -
Phosphatidate transport via ABC system (n-C14:0, periplasm) | ATP [cytosol] + H2O [cytosol] + 1,2-ditetradecanoyl-sn-glycerol 3-phosphate [cytosol] => ADP [cytosol] + H+ [cytosol] + 1,2-ditetradecanoyl-sn-glycerol 3-phosphate [periplasm] + Phosphate [cytosol] | several | - | k141_17_247 | -
Phosphatidate transport via ABC system (n-C14:1, periplasm) | ATP [cytosol] + H2O [cytosol] + 1,2-ditetradec-7-enoyl-sn-glycerol 3-phosphate [cytosol] => ADP [cytosol] + H+ [cytosol] + 1,2-ditetradec-7-enoyl-sn-glycerol 3-phosphate [periplasm] + Phosphate [cytosol] | several | - | k141_17_247 | -
Phosphatidate transport via ABC system (n-C16:0, periplasm) | ATP [cytosol] + H2O [cytosol] + 1,2-dihexadecanoyl-sn-glycerol 3-phosphate [cytosol] => ADP [cytosol] + H+ [cytosol] + 1,2-dihexadecanoyl-sn-glycerol 3-phosphate [periplasm] + Phosphate [cytosol] | several | - | k141_17_247 | -
Phosphatidate transport via ABC system (n-C16:1, periplasm) | ATP [cytosol] + H2O [cytosol] + 1,2-dihexadec-9-enoyl-sn-glycerol 3-phosphate [cytosol] => ADP [cytosol] + H+ [cytosol] + 1,2-dihexadec-9-enoyl-sn-glycerol 3-phosphate [periplasm] + Phosphate [cytosol] | several | - | k141_17_247 | -
Phosphatidate transport via ABC system (n-C18:0, periplasm) | ATP [cytosol] + H2O [cytosol] + 1,2-dioctadecanoyl-sn-glycerol 3-phosphate [cytosol] => ADP [cytosol] + H+ [cytosol] + 1,2-dioctadecanoyl-sn-glycerol 3-phosphate [periplasm] + Phosphate [cytosol] | several | - | k141_17_247 | -
Phosphatidate transport via ABC system (n-C18:1, periplasm) | ATP [cytosol] + H2O [cytosol] + 1,2-dioctadec-11-enoyl-sn-glycerol 3-phosphate [cytosol] => ADP [cytosol] + H+ [cytosol] + 1,2-dioctadec-11-enoyl-sn-glycerol 3-phosphate [periplasm] + Phosphate [cytosol] | several | - | k141_17_247 | -
Phosphatidylethanolamine transport via ABC system (n-C12:0, periplasm) | ATP [cytosol] + H2O [cytosol] + Phosphatidylethanolamine (didodecanoyl, n-C12:0) [cytosol] => ADP [cytosol] + H+ [cytosol] + Phosphatidylethanolamine (didodecanoyl, n-C12:0) [periplasm] + Phosphate [cytosol] | several | - | k141_17_247 | -
Phosphatidylethanolamine transport via ABC system (n-C14:0, periplasm) | ATP [cytosol] + H2O [cytosol] + Phosphatidylethanolamine (ditetradecanoyl, n-C14:0) [cytosol] => ADP [cytosol] + H+ [cytosol] + Phosphatidylethanolamine (ditetradecanoyl, n-C14:0) [periplasm] + Phosphate [cytosol] | several | - | k141_17_247 | -
Phosphatidylethanolamine transport via ABC system (n-C14:1, periplasm) | ATP [cytosol] + H2O [cytosol] + Phosphatidylethanolamine (ditetradec-7-enoyl, n-C14:1) [cytosol] => ADP [cytosol] + H+ [cytosol] + Phosphatidylethanolamine (ditetradec-7-enoyl, n-C14:1) [periplasm] + Phosphate [cytosol] | several | - | k141_17_247 | -
Phosphatidylethanolamine transport via ABC system (n-C16:0, periplasm) | ATP [cytosol] + H2O [cytosol] + Phosphatidylethanolamine (dihexadecanoyl, n-C16:0) [cytosol] => ADP [cytosol] + H+ [cytosol] + Phosphatidylethanolamine (dihexadecanoyl, n-C16:0) [periplasm] + Phosphate [cytosol] | several | - | k141_17_247 | -
Phosphatidylethanolamine transport via ABC system (n-C16:1, periplasm) | ATP [cytosol] + H2O [cytosol] + Phosphatidylethanolamine (dihexadec-9enoyl, n-C16:1) [cytosol] => ADP [cytosol] + H+ [cytosol] + Phosphatidylethanolamine (dihexadec-9enoyl, n-C16:1) [periplasm] + Phosphate [cytosol] | several | - | k141_17_247 | -
Phosphatidylethanolamine transport via ABC system (n-C18:0, periplasm) | ATP [cytosol] + H2O [cytosol] + Phosphatidylethanolamine (dioctadecanoyl, n-C18:0) [cytosol] => ADP [cytosol] + H+ [cytosol] + Phosphatidylethanolamine (dioctadecanoyl, n-C18:0) [periplasm] + Phosphate [cytosol] | several | - | k141_17_247 | -
Phosphatidylethanolamine transport via ABC system (n-C18:1, periplasm) | ATP [cytosol] + H2O [cytosol] + Phosphatidylethanolamine (dioctadec-11-enoyl, n-C18:1) [cytosol] => ADP [cytosol] + H+ [cytosol] + Phosphatidylethanolamine (dioctadec-11-enoyl, n-C18:1) [periplasm] + Phosphate [cytosol] | several | - | k141_17_247 | -
Phosphatidylglycerol transport via ABC system (n-C12:0, periplasm) | ATP [cytosol] + H2O [cytosol] + Phosphatidylglycerol (didodecanoyl, n-C12:0) [cytosol] => ADP [cytosol] + H+ [cytosol] + Phosphatidylglycerol (didodecanoyl, n-C12:0) [periplasm] + Phosphate [cytosol] | several | - | k141_17_247 | -
Phosphatidylglycerol transport via ABC system (n-C14:0, periplasm) | ATP [cytosol] + H2O [cytosol] + Phosphatidylglycerol (ditetradecanoyl, n-C14:0) [cytosol] => ADP [cytosol] + H+ [cytosol] + Phosphatidylglycerol (ditetradecanoyl, n-C14:0) [periplasm] + Phosphate [cytosol] | several | - | k141_17_247 | -
Phosphatidylglycerol transport via ABC system (n-C14:1, periplasm) | ATP [cytosol] + H2O [cytosol] + Phosphatidylglycerol (ditetradec-7-enoyl, n-C14:1) [cytosol] => ADP [cytosol] + H+ [cytosol] + Phosphatidylglycerol (ditetradec-7-enoyl, n-C14:1) [periplasm] + Phosphate [cytosol] | several | - | k141_17_247 | -
Phosphatidylglycerol transport via ABC system (n-C16:0, periplasm) | ATP [cytosol] + H2O [cytosol] + Phosphatidylglycerol (dihexadecanoyl, n-C16:0) [cytosol] => ADP [cytosol] + H+ [cytosol] + Phosphatidylglycerol (dihexadecanoyl, n-C16:0) [periplasm] + Phosphate [cytosol] | several | - | k141_17_247 | -
Phosphatidylglycerol transport via ABC system (n-C16:1, periplasm) | ATP [cytosol] + H2O [cytosol] + Phosphatidylglycerol (dihexadec-9-enoyl, n-C16:1) [cytosol] => ADP [cytosol] + H+ [cytosol] + Phosphatidylglycerol (dihexadec-9-enoyl, n-C16:1) [periplasm] + Phosphate [cytosol] | several | - | k141_17_247 | -
Phosphatidylglycerol transport via ABC system (n-C18:0, periplasm) | ATP [cytosol] + H2O [cytosol] + Phosphatidylglycerol (dioctadecanoyl, n-C18:0) [cytosol] => ADP [cytosol] + H+ [cytosol] + Phosphatidylglycerol (dioctadecanoyl, n-C18:0) [periplasm] + Phosphate [cytosol] | several | - | k141_17_247 | -
Phosphatidylglycerol transport via ABC system (n-C18:1, periplasm) | ATP [cytosol] + H2O [cytosol] + Phosphatidylglycerol (dioctadec-11-enoyl, n-C18:1) [cytosol] => ADP [cytosol] + H+ [cytosol] + Phosphatidylglycerol (dioctadec-11-enoyl, n-C18:1) [periplasm] + Phosphate [cytosol] | several | - | k141_17_247 | -
Phosphatidylglycerophosphate transport via ABC system (n-C12:0, periplasm) | ATP [cytosol] + H2O [cytosol] + Phosphatidylglycerophosphate (didodecanoyl, n-C12:0) [cytosol] => ADP [cytosol] + H+ [cytosol] + Phosphatidylglycerophosphate (didodecanoyl, n-C12:0) [periplasm] + Phosphate [cytosol] | several | - | k141_17_247 | -
Phosphatidylglycerophosphate transport via ABC system (n-C14:0, periplasm) | ATP [cytosol] + H2O [cytosol] + Phosphatidylglycerophosphate (ditetradecanoyl, n-C14:0) [cytosol] => ADP [cytosol] + H+ [cytosol] + Phosphatidylglycerophosphate (ditetradecanoyl, n-C14:0) [periplasm] + Phosphate [cytosol] | several | - | k141_17_247 | -
Phosphatidylglycerophosphate transport via ABC system (n-C14:1, periplasm) | ATP [cytosol] + H2O [cytosol] + Phosphatidylglycerophosphate (ditetradec-7-enoyl, n-C14:1) [cytosol] => ADP [cytosol] + H+ [cytosol] + Phosphatidylglycerophosphate (ditetradec-7-enoyl, n-C14:1) [periplasm] + Phosphate [cytosol] | several | - | k141_17_247 | -
Phosphatidylglycerophosphate transport via ABC system (n-C16:0, periplasm) | ATP [cytosol] + H2O [cytosol] + Phosphatidylglycerophosphate (dihexadecanoyl, n-C16:0) [cytosol] => ADP [cytosol] + H+ [cytosol] + Phosphatidylglycerophosphate (dihexadecanoyl, n-C16:0) [periplasm] + Phosphate [cytosol] | several | - | k141_17_247 | -
Phosphatidylglycerophosphate transport via ABC system (n-C16:1, periplasm) | ATP [cytosol] + H2O [cytosol] + Phosphatidylglycerophosphate (dihexadec-9-enoyl, n-C16:1) [cytosol] => ADP [cytosol] + H+ [cytosol] + Phosphatidylglycerophosphate (dihexadec-9-enoyl, n-C16:1) [periplasm] + Phosphate [cytosol] | several | - | k141_17_247 | -
Phosphatidylglycerophosphate transport via ABC system (n-C18:0, periplasm) | ATP [cytosol] + H2O [cytosol] + Phosphatidylglycerophosphate (dioctadecanoyl, n-C18:0) [cytosol] => ADP [cytosol] + H+ [cytosol] + Phosphatidylglycerophosphate (dioctadecanoyl, n-C18:0) [periplasm] + Phosphate [cytosol] | several | - | k141_17_247 | -
Phosphatidylglycerophosphate transport via ABC system (n-C18:1, periplasm) | ATP [cytosol] + H2O [cytosol] + Phosphatidylglycerophosphate (dioctadec-11-enoyl, n-C18:1) [cytosol] => ADP [cytosol] + H+ [cytosol] + Phosphatidylglycerophosphate (dioctadec-11-enoyl, n-C18:1) [periplasm] + Phosphate [cytosol] | several | - | k141_17_247 | -
Phosphate transport in via three Na+ symporter (periplasm) | 3 Sodium [periplasm] + Phosphate [periplasm] => 3 Sodium [cytosol] + Phosphate [cytosol] | several | - | k141_71_88 | -
Inorganic diphosphatase (one proton translocation) (periplasm) | H2O [cytosol] + Diphosphate [cytosol] => H+ [periplasm] + 2 Phosphate [cytosol] | several | 3.6.1.1 | k141_17_221 | -
H+/Propionate symporter (periplasm) | H+ [periplasm] + Propionate (n-C3:0) [periplasm] => H+ [cytosol] + Propionate (n-C3:0) [cytosol] | several | - | - | -
Propanol transport in via proton symport (periplasm) | H+ [periplasm] + 1-Propanol [periplasm] => H+ [cytosol] + 1-Propanol [cytosol] | several | - | - | -
L-Prolinylglycine (Pro-Gly) transport via ABC system (periplasm) | ATP [cytosol] + H2O [cytosol] + L-Prolinylglycine [periplasm] => ADP [cytosol] + H+ [cytosol] + Phosphate [cytosol] + L-Prolinylglycine [cytosol] | several | - | k141_79_50 | -
L-proline transport via ABC system (periplasm) | ATP [cytosol] + H2O [cytosol] + L-Proline [periplasm] => ADP [cytosol] + H+ [cytosol] + Phosphate [cytosol] + L-Proline [cytosol] | several | - | k141_164_8 or k141_71_57 or k141_83_1 or (k141_164_7 and k141_164_8) or (k141_164_6 and k141_164_7 and k141_164_8) | -
Putrescine transport via ABC system (periplasm) | ATP [cytosol] + H2O [cytosol] + Putrescine [periplasm] => ADP [cytosol] + H+ [cytosol] + Phosphate [cytosol] + Putrescine [cytosol] | several | 3.6.3.31 | k141_13_16 or k141_13_18 or (k141_13_16 and k141_13_17) or (k141_13_16 and k141_13_18) or (k141_13_18 and k141_23_3) or (k141_118_15 and k141_13_17 and k141_13_18) or (k141_13_16 and k141_13_17 and k141_13_18) or (k141_13_17 and k141_13_18 and k141_23_3) | -
Pyruvate reversible transport via proton symport (periplasm) | H+ [periplasm] + Pyruvate [periplasm] => H+ [cytosol] + Pyruvate [cytosol] | several | - | - | -
P methyltoluene passive diffusion | P-methyltoluene [periplasm] => P-methyltoluene [cytosol] | several | - | - | -
R 3 Hydroxyphenyl acid transport diffusion C100   periplasm | 3 Hydroxy 10 phenyldecanoic acid [periplasm] <=> 3 Hydroxy 10 phenyldecanoic acid [cytosol] | several | - | - | -
R 3 Hydroxyphenyl acid transport diffusion C50   periplasm | 3 Hydroxy 5 phenylpentanoic acic [periplasm] <=> 3 Hydroxy 5 phenylpentanoic acic [cytosol] | several | - | - | -
R 3 Hydroxyphenyl acid transport diffusion C60   periplasm | 3 Hydroxy 6 phenylhexanoic acid [periplasm] <=> 3 Hydroxy 6 phenylhexanoic acid [cytosol] | several | - | - | -
R 3 Hydroxyphenyl acid transport diffusion C70   periplasm | 3 Hydroxy 7 phenylheptanoic acid [periplasm] <=> 3 Hydroxy 7 phenylheptanoic acid [cytosol] | several | - | - | -
R 3 Hydroxyphenyl acid transport diffusion C80   periplasm | 3 Hydroxy 8 phenyloctanoic acid [periplasm] <=> 3 Hydroxy 8 phenyloctanoic acid [cytosol] | several | - | - | -
R 3 Hydroxyphenyl acid transport diffusion C90   periplasm | 3 Hydroxy 9 phenylnonanoic acid [periplasm] <=> 3 Hydroxy 9 phenylnonanoic acid [cytosol] | several | - | - | -
D-ribose transport via ABC system (periplasm) | ATP [cytosol] + H2O [cytosol] + D-Ribose [periplasm] => ADP [cytosol] + H+ [cytosol] + Phosphate [cytosol] + D-Ribose [cytosol] | several | 3.6.3.17 | k141_152_4 or k141_17_226 or k141_94_51 | -
L-rhamnose transport via proton symport (periplasm) | H+ [periplasm] + L-Rhamnose [periplasm] => H+ [cytosol] + L-Rhamnose [cytosol] | several | - | k141_70_31 | -
Salmochelin S4 transport via ABC system periplasm | ATP [cytosol] + H2O [cytosol] + Salmochelin-S4 [cytosol] => ADP [cytosol] + H+ [cytosol] + Phosphate [cytosol] + Salmochelin-S4 [periplasm] | several | - | k141_17_247 | -
Sulfite transport via ABC system (periplasm) | ATP [cytosol] + H2O [cytosol] + Sulfite [periplasm] => ADP [cytosol] + H+ [cytosol] + Phosphate [cytosol] + Sulfite [cytosol] | several | - | k141_56_33 | -
Sulfate transport via sodium symport | Sodium [periplasm] + Sulfate [periplasm] => Sodium [cytosol] + Sulfate [cytosol] | several | - | k141_53_25 | -
Sucrose transport via PEP:Pyr  (periplasm) | Phosphoenolpyruvate [cytosol] + Sucrose [periplasm] => Pyruvate [cytosol] + Sucrose 6-phosphate [cytosol] | several | - | k141_116_126 | -
D-tartrate transport via proton symport (3 H) (periplasm) | 3 H+ [periplasm] + D-tartrate [periplasm] => 3 H+ [cytosol] + D-tartrate [cytosol] | several | - | k141_89_14 | -
Taurine transport via ABC system (periplasm) | ATP [cytosol] + H2O [cytosol] + Taurine [periplasm] => ADP [cytosol] + H+ [cytosol] + Phosphate [cytosol] + Taurine [cytosol] | several | 3.6.3.36 | k141_23_3 or k141_79_50 | -
Thymidine transport in via proton symport (periplasm) | H+ [periplasm] + Thymidine [periplasm] => H+ [cytosol] + Thymidine [cytosol] | several | - | k141_2_131 | -
L-threonine transport via ABC system (periplasm) | ATP [cytosol] + H2O [cytosol] + L-Threonine [periplasm] => ADP [cytosol] + H+ [cytosol] + Phosphate [cytosol] + L-Threonine [cytosol] | several | - | k141_56_35 or (k141_152_4 and k141_56_35) | -
Trinitrotoluene transport via diffusion  periplasm to cytosol  irreversible | 2 4 6 Trinitrotoluene [periplasm] => 2 4 6 Trinitrotoluene [cytosol] | several | - | - | -
Toluene transport via diffusion | Toluene [periplasm] => Toluene [cytosol] | several | - | - | -
Trehalose transport via PEP:Pyr PTS (periplasm) | Phosphoenolpyruvate [cytosol] + Trehalose [periplasm] => Pyruvate [cytosol] + Alpha,alpha'-Trehalose 6-phosphate [cytosol] | several | 2.7.1.69 | k141_116_126 | -
Tetracycline transport | H+ [periplasm] + Tetracycline [periplasm] => H+ [cytosol] + Tetracycline [cytosol] | several | - | - | -
Uric acid transporter | H+ [periplasm] + Urate [periplasm] => H+ [cytosol] + Urate [cytosol] | several | - | k141_1_5 | -
Uracil transport in via proton symport (periplasm) | H+ [periplasm] + Uracil [periplasm] => H+ [cytosol] + Uracil [cytosol] | several | - | k141_129_200 or k141_1_5 | -
Urea transport via facilitate diffusion (periplasm) | Urea [periplasm] <=> Urea [cytosol] | several | - | k141_33_74 or k141_38_31 | -
Uridine transport in via proton symport (periplasm) | H+ [periplasm] + Uridine [periplasm] => H+ [cytosol] + Uridine [cytosol] | several | - | k141_2_131 | -
L-valine transport via ABC system (periplasm) | ATP [cytosol] + H2O [cytosol] + L-Valine [periplasm] => ADP [cytosol] + H+ [cytosol] + Phosphate [cytosol] + L-Valine [cytosol] | several | - | k141_56_35 or k141_71_57 or (k141_152_4 and k141_56_35) or (k141_56_35 and k141_83_1) | -
Xanthine transport in via proton symport (periplasm) | H+ [periplasm] + Xanthine [periplasm] => H+ [cytosol] + Xanthine [cytosol] | several | - | k141_129_200 or k141_1_5 | -
Xanthosine transport via proton symport (periplasm) | H+ [periplasm] + Xanthosine [periplasm] => H+ [cytosol] + Xanthosine [cytosol] | several | - | k141_2_131 | -
D-xylose transport in via proton symport (periplasm) | H+ [periplasm] + D-Xylose [periplasm] => H+ [cytosol] + D-Xylose [cytosol] | several | - | k141_129_44 or k141_2_197 | -
Autoinducer-2 ABC transporter | ATP [cytosol] + H2O [cytosol] + (2R,4S)-2-methyl-2,3,3,4-tetrahydroxytetrahydrofuran [periplasm] => ADP [cytosol] + H+ [cytosol] + (2R,4S)-2-methyl-2,3,3,4-tetrahydroxytetrahydrofuran [cytosol] + Phosphate [cytosol] | several | - | k141_152_4 | -
Quorum signal AI-2 exporter | (2R,4S)-2-methyl-2,3,3,4-tetrahydroxytetrahydrofuran [cytosol] => (2R,4S)-2-methyl-2,3,3,4-tetrahydroxytetrahydrofuran [periplasm] | several | - | - | -
L-arabinose transport via ABC system (periplasm) | L-Arabinose [periplasm] + ATP [cytosol] + H2O [cytosol] => ADP [cytosol] + L-Arabinose [cytosol] + H+ [cytosol] + Phosphate [cytosol] | several | 3.6.3.17 | k141_4_37 or k141_94_51 | -
L-arabinose transport via proton antiport (periplasm) | L-Arabinose [cytosol] + H+ [periplasm] => L-Arabinose [periplasm] + H+ [cytosol] | several | - | k141_7_20 | -
L-arabinose transport via proton symport (periplasm) | L-Arabinose [periplasm] + H+ [periplasm] => L-Arabinose [cytosol] + H+ [cytosol] | several | - | k141_17_21 | -
Arsenate reversible transport via symport (periplasm) | Arsenate [periplasm] + H+ [periplasm] => Arsenate [cytosol] + H+ [cytosol] | several | - | k141_16_80 | -
Arsenate transporter via sodium antiport (periplasm) | Arsenate [cytosol] + Sodium [periplasm] => Arsenate [periplasm] + Sodium [cytosol] | several | - | k141_129_35 | -
Cadmium (Cd+2) transport out via proton antiport (periplasm) | Cadmium [cytosol] + H+ [periplasm] + Potassium [periplasm] => Cadmium [periplasm] + H+ [cytosol] + Potassium [cytosol] | several | - | k141_122_30 or (k141_116_4 and k141_94_55) | -
Ammonium transport out via K+ antiport (periplasm) | Potassium [cytosol] + Ammonium [periplasm] => Potassium [periplasm] + Ammonium [cytosol] | several | - | k141_53_17 | -
Cobalt transport out via proton antiporter (periplasm) | Co2+ [cytosol] + H+ [periplasm] + Potassium [periplasm] => Co2+ [periplasm] + H+ [cytosol] + Potassium [cytosol] | several | - | k141_122_30 or (k141_116_4 and k141_94_55) | -
Iron(II) transport out via antiport (periplasm) | Fe2+ [cytosol] + H+ [periplasm] + Potassium [periplasm] => Fe2+ [periplasm] + H+ [cytosol] + Potassium [cytosol] | several | - | k141_122_30 or (k141_116_4 and k141_94_55) | -
Iron (II) transport via ABC system (GTP) (periplasm) | Fe2+ [periplasm] + GTP [cytosol] + H2O [cytosol] => Fe2+ [cytosol] + GDP [cytosol] + H+ [cytosol] + Phosphate [cytosol] | several | - | k141_96_14 | -
H+/K+ gastric/non-gastric P-ATPase and ABC ATPase (periplasm) | ATP [cytosol] + H2O [cytosol] + Potassium [periplasm] => ADP [cytosol] + H+ [periplasm] + Potassium [cytosol] + Phosphate [cytosol] | several | 3.6.3.10, 3.6.3.12 | k141_43_1 and k141_43_2 and k141_43_3 | -
Nickel transport out via antiport (periplasm) | H+ [periplasm] + Potassium [periplasm] + Nickel [cytosol] => H+ [cytosol] + Potassium [cytosol] + Nickel [periplasm] | several | - | k141_122_30 or (k141_116_4 and k141_94_55) | -
Zinc transport out via antiport (periplasm) | H+ [periplasm] + Potassium [periplasm] + Zinc [cytosol] => H+ [cytosol] + Potassium [cytosol] + Zinc [periplasm] | several | - | k141_122_30 or (k141_116_4 and k141_94_55) | -
D-carnitine transport via ABC system (periplasm) | ATP [cytosol] + D-Carnitine [periplasm] + H2O [cytosol] => ADP [cytosol] + D-Carnitine [cytosol] + H+ [cytosol] + Phosphate [cytosol] | several | - | (k141_164_7 and k141_164_8) or (k141_164_6 and k141_164_7 and k141_164_8) | -
L-carnitine/D-carnitine antiporter (periplasm) | D-Carnitine [cytosol] + L-Carnitine [periplasm] => D-Carnitine [periplasm] + L-Carnitine [cytosol] | several | - | - | -
Chromate transport via ABC system (periplasm) | ATP [cytosol] + Chromate [periplasm] + H2O [cytosol] => ADP [cytosol] + Chromate [cytosol] + H+ [cytosol] + Phosphate [cytosol] | several | - | k141_56_33 | -
Chromate transport out via proton antiport (cytoplasm to periplasm) | Chromate [cytosol] + H+ [periplasm] => Chromate [periplasm] + H+ [cytosol] | several | - | k141_113_10 | -
L-cysteine export via ABC system (cytoplasm to periplasm) | ATP [cytosol] + L-Cysteine [cytosol] + H2O [cytosol] => ADP [cytosol] + L-Cysteine [periplasm] + H+ [cytosol] + Phosphate [cytosol] | several | 3.6.3.21 | k141_13_1 or k141_17_247 or k141_2_90 | -
L-cysteine uptake via ABC system (periplasm) | ATP [cytosol] + L-Cysteine [periplasm] + H2O [cytosol] => ADP [cytosol] + L-Cysteine [cytosol] + H+ [cytosol] + Phosphate [cytosol] | several | 3.6.3.21 | k141_17_226 | -
D-arabinose transport via ABC system (periplasm) | D Arabinose [periplasm] + ATP [cytosol] + H2O [cytosol] => ADP [cytosol] + D Arabinose [cytosol] + H+ [cytosol] + Phosphate [cytosol] | several | - | k141_4_37 | -
D-arabinose transport via proton antiport (periplasm) | D Arabinose [cytosol] + H+ [periplasm] => D Arabinose [periplasm] + H+ [cytosol] | several | - | k141_7_20 | -
D-arabinose transport via proton symport (periplasm) | D Arabinose [periplasm] + H+ [periplasm] => D Arabinose [cytosol] + H+ [cytosol] | several | - | k141_17_21 | -
Glycine betaine transport via ABC system (periplasm) | ATP [cytosol] + Glycine betaine [periplasm] + H2O [cytosol] => ADP [cytosol] + Glycine betaine [cytosol] + H+ [cytosol] + Phosphate [cytosol] | several | - | k141_13_84 or k141_164_8 or (k141_164_7 and k141_164_8) or (k141_164_6 and k141_164_7 and k141_164_8) | -
Glycine betaine transport via proton antiport (periplasm) | Glycine betaine [cytosol] + H+ [periplasm] => Glycine betaine [periplasm] + H+ [cytosol] | several | - | - | -
Glycine transport in via sodium symport (periplasm) | Glycine [periplasm] + Sodium [periplasm] => Glycine [cytosol] + Sodium [cytosol] | several | - | k141_1_8 | -
Glycine transport via facillitated diffusion | Glycine [cytosol] <=> Glycine [periplasm] | several | - | k141_33_74 | -
Glutathione export via ABC system (cytoplasm to periplasm) | ATP [cytosol] + Reduced glutathione [cytosol] + H2O [cytosol] => ADP [cytosol] + Reduced glutathione [periplasm] + H+ [cytosol] + Phosphate [cytosol] | several | - | k141_13_1 or k141_17_247 or k141_2_90 | -
Reduced glutathione via ABC system (periplasm) | ATP [cytosol] + Reduced glutathione [periplasm] + H2O [cytosol] => ADP [cytosol] + Reduced glutathione [cytosol] + H+ [cytosol] + Phosphate [cytosol] | several | - | k141_61_8 | -
L-lysine transport via ABC system (periplasm) | ATP [cytosol] + H2O [cytosol] + L-Lysine [periplasm] => ADP [cytosol] + H+ [cytosol] + L-Lysine [cytosol] + Phosphate [cytosol] | several | 3.6.3.21 | k141_17_226 or k141_56_33 | -
L-lysine transport out via proton antiport (cytoplasm to periplasm) | H+ [periplasm] + L-Lysine [cytosol] => H+ [cytosol] + L-Lysine [periplasm] | several | - | k141_129_164 | -
Melibiose transport in via symport (periplasm) | H+ [periplasm] + Melibiose [periplasm] => H+ [cytosol] + Melibiose [cytosol] | several | - | - | -
Melibiose transport in via antiport (periplasm) | H+ [periplasm] + Melibiose [cytosol] => H+ [cytosol] + Melibiose [periplasm] | several | - | k141_7_20 | -
Manganese transport in via permease (no H+) | Manganese [cytosol] => Manganese [periplasm] | several | - | k141_16_17 | -
Manganese (Mn+2) transport in via proton symport (periplasm) | H+ [periplasm] + Manganese [periplasm] => H+ [cytosol] + Manganese [cytosol] | several | - | k141_116_143 or k141_80_14 | -
Protoheme transport via ABC system  periplasm to cytosol | ATP [cytosol] + H2O [cytosol] + Protoheme [periplasm] => ADP [cytosol] + H+ [cytosol] + Protoheme [cytosol] + Phosphate [cytosol] | several | - | k141_40_19 and k141_94_116 | -
Protoheme transport via ABC system (periplasm) | ATP [cytosol] + H2O [cytosol] + Protoheme [cytosol] => ADP [cytosol] + H+ [cytosol] + Protoheme [periplasm] + Phosphate [cytosol] | several | 3.6.3.41 | k141_61_8 | -
Spermidine transport via ABC system (periplasm) | ATP [cytosol] + H2O [cytosol] + Spermidine [periplasm] => ADP [cytosol] + H+ [cytosol] + Phosphate [cytosol] + Spermidine [cytosol] | several | 3.6.3.31 | k141_13_16 or (k141_13_16 and k141_13_17) or (k141_13_16 and k141_13_18) or (k141_13_16 and k141_13_17 and k141_13_18) | -
Spermidine transport out via proton antiport (periplasm) | H+ [periplasm] + Spermidine [cytosol] => H+ [cytosol] + Spermidine [periplasm] | several | - | - | -

Subsystem: Transport, Inner Membrane